Folate Metabolism in an organism or community that the file does not name
Subsystem of 2774_or_mb1_mdr_rdr_dp_mb2_lib_bz_fix (JorgeAEP/JorgeEspejel_MasterThesis), a genome-scale metabolic model of an organism or community that the file does not name. It holds 12 reactions and 17 genes.
The model file names no subsystems; reactions are grouped by the subsystem or pathway that their identifiers have in BiGG, VMH, KEGG or MetaCyc, so a group may be only a fragment of its pathway.

- 2-Amino-4-hydroxy-6-(erythro-1,2,3-trihydroxypropyl)dihydropteridine triphosphate + 3 H2O → Dihydroneopterin + 2 H+ + 3 Phosphate in the cytosol. Alkaline phosphatase  Dihydroneopterin (EC 3.1.3.1), encoded by LFDGHD_02617.
- Folate + NADPH + H+ → 7,8-Dihydrofolate + NADP+ in the cytosol. Folate reductase (EC 1.5.1.3), encoded by LFDGHD_03859.
- 5-Formiminotetrahydrofolate + 2 H+ → 5,10-Methenyltetrahydrofolate + Ammonium in the cytosol. Formimidoyltransferase cyclodeaminase reversible (EC 4.3.1.4), encoded by LFDGHD_04822.
- H2O + 5,10-Methenyltetrahydrofolate ⇌ 10-Formyltetrahydrofolate + H+ in the cytosol. Methenyltetrahydrofolate cyclohydrolase (EC 1.5.1.15, 3.5.4.9), encoded by LFDGHD_03030.
- 5,10-Methylenetetrahydrofolate + NADP+ ⇌ 5,10-Methenyltetrahydrofolate + NADPH in the cytosol. Methylenetetrahydrofolate dehydrogenase (NADP) (EC 1.5.1.5), encoded by LFDGHD_03030.
- H2O + 5,10-Methenyltetrahydrofolate → 5-Formyltetrahydrofolate + H+ in the cytosol. Tetrahydrofolate aminomethyltransferase (EC 2.1.2.10), encoded by LFDGHD_01132.
- 5-Formyltetrahydrofolate + ATP → ADP + 5,10-Methenyltetrahydrofolate + Phosphate in the cytosol. 5 formethyltetrahydrofolate cyclo ligase (EC 6.3.3.2), encoded by LFDGHD_04782.
- Glycolaldehyde + H2O + NAD+ → Glycolate + 2 H+ + NADH in the cytosol. Glycolaldehyde dehydrogenase (EC 1.2.1.21), encoded by LFDGHD_01010 or LFDGHD_01731 or LFDGHD_02564 or LFDGHD_04746.
- Glycine + NAD+ + 5,6,7,8-Tetrahydrofolate → CO2 + 5,10-Methylenetetrahydrofolate + NADH + Ammonium in the cytosol. Glycine Cleavage System (EC 1.4.4.2, 1.8.1.4, 2.1.2.10), encoded by LFDGHD_01618 or LFDGHD_03116 or (LFDGHD_01618 and LFDGHD_03116) or (LFDGHD_02043 and LFDGHD_04217) or (LFDGHD_01618 and LFDGHD_02043 and LFDGHD_04217).
- 2 H+ + 5,10-Methylenetetrahydrofolate + NADPH → 5-Methyltetrahydrofolate + NADP+ in the cytosol. 5 10 methylenetetrahydrofolatereductase  NADPH (EC 1.5.1.20), encoded by LFDGHD_02264.
- 2 Amino 4 hydroxy 6 hydroxymethyl 7 8 dihydropteridine + ATP → 2 Amino 4 hydroxy 6 hydroxymethyl 7 8 dihydropteridine diphosphate + AMP + H+ in the cytosol. 2-amino-4-hydroxy-6-hydroxymethyldihydropteridine diphosphokinase, encoded by LFDGHD_03120.
- 2 Amino 4 hydroxy 6 hydroxymethyl 7 8 dihydropteridine diphosphate + 4-Aminobenzoate → Dihydropteroate + Diphosphate in the cytosol. Dihydropteroate synthase (EC 2.5.1.15), encoded by LFDGHD_04574.

Genes: LFDGHD_02617, LFDGHD_04574, LFDGHD_03859, LFDGHD_04822, LFDGHD_04782, LFDGHD_01010, LFDGHD_01731, LFDGHD_02564, LFDGHD_04746, LFDGHD_01618, LFDGHD_03116, LFDGHD_02043, LFDGHD_04217, LFDGHD_03120, LFDGHD_03030, LFDGHD_02264, LFDGHD_01132